KBase model GCF_002234495.1: genome-scale metabolic model of Arenibacter algicola

The model has 1154 reactions, 1100 metabolites and 846 genes. Metabolites by compartment: cytosol 1022, extracellular space 78.
The model file names no subsystems; reactions are grouped by the subsystem or pathway that their identifiers have in BiGG, VMH, KEGG or MetaCyc, so a group may be only a fragment of its pathway.

Subsystems (reactions, genes):
- Reactions with no subsystem: 209, 226
- Glycerophospholipid metabolism: 85, 14
- Exchange and demand reactions: 81, 0
- Transport: 59, 41
- Purine metabolism: 48, 42
- Pyrimidine metabolism: 45, 42
- Fatty acid biosynthesis: 29, 34
- Arginine and proline metabolism: 23, 28
- Porphyrin and chlorophyll metabolism: 22, 16
- Glycolysis / Gluconeogenesis: 21, 30
- Glycine, serine and threonine metabolism: 20, 30
- Valine, leucine and isoleucine degradation: 19, 14
- Phenylalanine, tyrosine and tryptophan biosynthesis: 19, 18
- Lipopolysaccharide biosynthesis: 18, 14
- Fatty acid elongation: 17, 5
- Pentose phosphate pathway: 17, 24
- Folate biosynthesis: 16, 21
- Ubiquinone and other terpenoid-quinone biosynthesis: 15, 12
- Histidine metabolism: 15, 17
- Cysteine and methionine metabolism: 14, 17
- Alanine, aspartate and glutamate metabolism: 14, 23
- Pentose and glucuronate interconversions: 13, 13
- Amino sugar and nucleotide sugar metabolism: 13, 24
- Nicotinate and nicotinamide metabolism: 13, 18
- Citrate cycle (TCA cycle): 11, 10
- Pantothenate and CoA biosynthesis: 11, 9
- Oxidative Phosphorylation: 11, 17
- Fructose and mannose metabolism: 10, 14
- Starch and sucrose metabolism: 10, 10
- Terpenoid backbone biosynthesis: 10, 5
- Tryptophan metabolism: 10, 10
- Lipopolysaccharide Biosynthesis / Recycling: 10, 0
- Lysine biosynthesis: 9, 6
- Riboflavin metabolism: 9, 5
- Transport, Inner Membrane: 9, 12
- Vitamin B6 metabolism: 8, 9
- Valine, leucine and isoleucine biosynthesis: 8, 8
- Galactose metabolism: 8, 14
- One carbon pool by folate: 7, 5
- Pyruvate metabolism: 7, 10
- Glyoxylate and dicarboxylate metabolism: 7, 14
- Inorganic Ion Transport and Metabolism: 6, 11
- Streptomycin biosynthesis: 6, 21
- Propanoate metabolism: 6, 5
- Peptidoglycan biosynthesis: 5, 3
- beta-Alanine metabolism: 5, 9
- Phenylalanine metabolism: 5, 7
- Nitrogen metabolism: 5, 9
- Cofactor and Prosthetic Group Biosynthesis: 4, 4
- Thiamine metabolism: 4, 2
- Carotenoid biosynthesis: 3, 2
- Methane metabolism: 3, 7
- Tyrosine metabolism: 3, 4
- Fatty Acid Degradation: 3, 5
- Carbon fixation in photosynthetic organisms: 3, 6
- Sulfur metabolism: 3, 3
- Lysine degradation: 3, 4
- Inositol phosphate metabolism: 3, 3
- D-Glutamine and D-glutamate metabolism: 3, 3
- Glutathione metabolism: 3, 6
- Biotin metabolism: 3, 6
- Synthesis and degradation of ketone bodies: 3, 4
- Glycerolipid metabolism: 3, 7
- Benzoate degradation: 2, 3
- Cysteine Metabolism: 2, 3
- glycerol-3-phosphate to cytochrome bo oxidase electron transfer: 2, 1
- Alternate Carbon Metabolism: 2, 1
- Taurine and hypotaurine metabolism: 2, 3
- Transport, Vacuolar: 2, 2
- Transport, Outer Membrane Porin: 2, 7
- Aminobenzoate degradation: 2, 8
- superpathway of chorismate metabolism: 2, 3
- Citric Acid Cycle: 2, 2
- adenosylcobalamin biosynthesis II (aerobic): 2, 2
- D-Alanine metabolism: 2, 1
- aerobic respiration I (cytochrome c): 2, 5
- long-chain fatty acid activation: 2, 2
- Valine, leucine, and isoleucine metabolism: 2, 1
- Lipid A-core biosynthesis (E. coli K-12): 2, 0
- superpathway of (Kdo)2-lipid A biosynthesis: 1, 1
- (aminomethyl)phosphonate degradation: 1, 1
- Methionine Metabolism: 1, 1
- Purine and Pyrimidine Biosynthesis: 1, 1
- poly(ribitol phosphate) wall teichoic acid biosynthesis I (B. subtilis): 1, 2
- Cyanoamino acid metabolism: 1, 1
- glycerol degradation I: 1, 1
- catechol degradation to beta-ketoadipate: 1, 1
- Transport, periplasmatic: 1, 1
- superoxide radicals degradation: 1, 2
- choline-O-sulfate degradation: 1, 13
- rubber biosynthesis: 1, 1
- heterolactic fermentation: 1, 1
- ATP biosynthesis: 1, 5
- Butanoate metabolism: 1, 2
- superpathway of methylglyoxal degradation: 1, 2
- enterobacterial common antigen biosynthesis: 1, 2
- Phosphonate and phosphinate metabolism: 1, 1
- Carbon fixation pathways in prokaryotes: 1, 2
- superpathway of cytosolic glycolysis (plants), pyruvate dehydrogenase and TCA cycle: 1, 3
- Channel-type facilitator: 1, 2
- Styrene degradation: 1, 1
- trehalose biosynthesis I: 1, 1
- Inositol Metabolism: 1, 1
- Nucleotide Metabolism: 1, 1
- superpathway of histidine, purine, and pyrimidine biosynthesis: 1, 1
- sedoheptulose bisphosphate bypass: 1, 2
- pentose phosphate pathway (oxidative branch) I: 1, 1
- Fatty acid activation: 1, 2
- L-lysine biosynthesis I: 1, 0
- trehalose degradation III: 1, 0
- Lipids: 1, 0
- Toluene degradation: 1, 0
- Fatty acid synthesis: 1, 0
- Transport, extracellular: 1, 0
- Threonine and Lysine Metabolism: 1, 0
- Teichoic acid biosynthesis: 1, 0

Biomass reaction GramNegativeBiomass auto biomass: 35.5403 H2O + 40.1102 ATP + 0.00309647 NAD + 0.00309647 NADP + 0.00309647 CoA + 0.00309647 FAD + 0.00309647 Pyridoxal phosphate + 0.00309647 S-Adenosyl-L-methionine + 0.219088 L-Glutamate + 0.00309647 Heme + 0.00309647 Mn2+ + 0.50987 Glycine + 0.00309647 Zn2+ + 0.427934 L-Alanine + 0.135407 GTP + 0.285438 L-Lysine + 0.200831 L-Aspartate + 0.00309647 GSH + 0.00309647 Sulfate + 0.246697 L-Arginine + 0.0841036 CTP + 0.219088 L-Glutamine + 0.179456 L-Serine + 0.00309647 TPP + 0.00309647 Cu2+ + 0.127801 L-Methionine + 0.0908319 UTP + 0.00309647 Ca2+ + 0.0472019 L-Tryptophan + 0.154519 L-Phenylalanine + 0.120677 L-Tyrosine + 0.0761465 L-Cysteine + 0.00309647 Tetrahydrofolate + 0.00309647 Cl- + 0.375389 L-Leucine + 0.0192909 dATP + 0.00309647 Putrescine + 0.0792636 L-Histidine + 0.184355 L-Proline + 0.200831 L-Asparagine + 0.00309647 Co2+ + 0.352233 L-Valine + 0.211073 L-Threonine + 0.00309647 Calomide + 0.00309647 10-Formyltetrahydrofolate + 0.00309647 K+ + 0.00309647 Riboflavin + 0.0127538 dGTP + 0.00309647 Mg + 0.00309647 Spermidine + 0.241799 L-Isoleucine + 0.00309647 5-Methyltetrahydrofolate + 0.0127538 dCTP + 0.0192909 TTP + 0.00309647 Siroheme + 0.0250106 Bactoprenyl diphosphate + 0.00309647 Fe2+ + 0.00309647 fe3 + 0.00309647 ACP + 0.00309647 2-Demethylmenaquinone 8 + 0.0250106 core oligosaccharide lipid A + 0.00309647 Menaquinone 8 + 0.010648 phosphatidylethanolamine dioctadecanoyl + 0.010648 Phosphatidylglycerol dioctadecanoyl + 0.00309647 Ubiquinone-8 + 0.0250106 Peptidoglycan polymer (n subunits) + 0.010648 Diisoheptadecanoylphosphatidylethanolamine + 0.010648 Dianteisoheptadecanoylphosphatidylethanolamine + 0.010648 Diisoheptadecanoylphosphatidylglycerol + 0.010648 Dianteisoheptadecanoylphosphatidylglycerol + 0.010648 Stearoylcardiolipin (B. subtilis) + 0.010648 Isoheptadecanoylcardiolipin (B. subtilis) + 0.010648 Anteisoheptadecanoylcardiolipin (B. subtilis) + Protein biosynthesis + DNA replication + RNA transcription => 40 ADP + 39.9969 Phosphate + 0.484608 PPi + 40 H+ + 0.00309647 Dimethylbenzimidazole + 0.00309647 Cobinamide + Biomass + 0.00309647 apo-ACP + 0.0250106 Peptidoglycan polymer (n-1 subunits)